Pathway: Pentose and glucuronate interconversions - Cellulomonas sp. ES6
KEGG pathway cele00040
Organism: Cellulomonas sp. ES6 (Prokaryotes > Bacteria > Actinomycetota > Cellulomonas)
Projected from a reference pathway through KEGG orthologs, so not all of it need apply to this organism.
Only part of this genome's gene assignments is listed here.
Class: Metabolism > Carbohydrate metabolism

[Reactions]
* beta-D-Glucuronoside => D-Glucuronate. H2O + beta-D-Glucuronoside <=> D-Glucuronate + Alcohol (R01478, EC 3.2.1.31). Catalysed by beta-glucuronidase: uidA (P9841_07550).
* D-Glucuronate <=> D-Fructuronate (R01482, EC 5.3.1.12). Catalysed by glucuronate isomerase: uxaC (P9841_07590).
* D-Galacturonate <=> D-Tagaturonate (R01983, EC 5.3.1.12). Catalysed by glucuronate isomerase: uxaC.
* D-Xylose <=> D-Xylulose (R01432, EC 5.3.1.5). Catalysed by xylose isomerase: xylA (P9841_08400).
* L-Arabinose <=> L-Ribulose (R01761, EC 5.3.1.4). Catalysed by L-arabinose isomerase: araA (P9841_09075).
